A KEGG organism pathway
Organism: Actinoplanes oblitus (Prokaryotes > Bacteria > Actinomycetota > Actinoplanes)
Projected from a reference pathway through KEGG orthologs, so not all of it need apply to this organism.
Only part of this genome's gene assignments is listed here.

Reaction sequence 1 (genes listed for only part of it):
Step 1: trans-Cinnamate => cis-3-(3-Carboxyethenyl)-3,5-cyclohexadiene-1,2-diol. trans-Cinnamate + Oxygen + NADH + H+ <=> cis-3-(3-Carboxyethenyl)-3,5-cyclohexadiene-1,2-diol + NAD+ (R06783, EC 1.14.12.19). Catalysed by 3-phenylpropionate/trans-cinnamate dioxygenase ferredoxin component: ACTOB_001832.
Step 2: cis-3-(3-Carboxyethenyl)-3,5-cyclohexadiene-1,2-diol => trans-2,3-Dihydroxycinnamate. Reaction R06785.
Step 3: From the substrate of step 1: trans-Cinnamate => trans-3-Hydroxycinnamate. Reaction R06781.
Step 4: trans-3-Hydroxycinnamate => trans-2,3-Dihydroxycinnamate. trans-3-Hydroxycinnamate + Oxygen + NADH + H+ <=> trans-2,3-Dihydroxycinnamate + H2O + NAD+ (R06787, EC 1.14.13.127). Catalysed by 3-(3-hydroxy-phenyl)propionate hydroxylase: ACTOB_005561.
Step 5: trans-2,3-Dihydroxycinnamate => 2-Hydroxy-6-ketononatrienedioate. Reaction R06788.
Step 6: 2-Hydroxy-6-ketononatrienedioate => 2-Hydroxy-2,4-pentadienoate. Reaction R06789.
Step 7: 2-Hydroxy-2,4-pentadienoate => 4-Hydroxy-2-oxopentanoate. 2-Hydroxy-2,4-pentadienoate + H2O <=> 4-Hydroxy-2-oxopentanoate (R02601, EC 4.2.1.80). Catalysed by 2-keto-4-pentenoate hydratase: ACTOB_004113.
Step 8: 4-Hydroxy-2-oxopentanoate => Acetaldehyde. Acetaldehyde + Pyruvate <=> 4-Hydroxy-2-oxopentanoate (R00750, EC 4.1.3.39). Catalysed by 4-hydroxy 2-oxovalerate aldolase: dmpG (ACTOB_004115).
Step 9: Acetaldehyde => Acetyl-CoA. Acetaldehyde + CoA + NAD+ <=> Acetyl-CoA + NADH + H+ (R00228, EC 1.2.1.10). Catalysed by acetaldehyde dehydrogenase / alcohol dehydrogenase: adhE (ACTOB_004816); acetaldehyde dehydrogenase: ACTOB_004114.

Further reactions:
- 2-Hydroxymuconate <=> gamma-Oxalocrotonate (R03966, EC 5.3.2.6). Catalysed by 4-oxalocrotonate tautomerase: ACTOB_003341, ACTOB_004072.
- 2-Hydroxy-5-methyl-cis,cis-muconate <=> 2-Oxo-5-methyl-cis-muconate (R05389, EC 5.3.2.6). Catalysed by 4-oxalocrotonate tautomerase: ACTOB_003341, ACTOB_004072.
- p-Tolualdehyde => Toluate. p-Tolualdehyde + NADP+ + H2O <=> Toluate + NADPH + H+ (R05289, EC 1.2.1.28). Catalysed by benzaldehyde dehydrogenase (NAD): ACTOB_006048.
- 2-Methylbenzaldehyde => o-Toluate. 2-Methylbenzaldehyde + NADP+ + H2O <=> o-Toluate + NADPH + H+ (R05663, EC 1.2.1.28). Catalysed by benzaldehyde dehydrogenase (NAD): ACTOB_006048.
- 3-Methylbenzaldehyde => m-Methylbenzoate. 3-Methylbenzaldehyde + NADP+ + H2O <=> m-Methylbenzoate + NADPH + H+ (R05664, EC 1.2.1.28). Catalysed by benzaldehyde dehydrogenase (NAD): ACTOB_006048.
- 2-Oxo-2,3-dihydrofuran-5-acetate => 3-Oxoadipate. 2-Oxo-2,3-dihydrofuran-5-acetate + H2O <=> 3-Oxoadipate (R02991, EC 3.1.1.24). Catalysed by 3-oxoadipate enol-lactonase / 4-carboxymuconolactone decarboxylase: pcaC (ACTOB_002358).
- Benzaldehyde => Benzoate. Benzaldehyde + NAD+ + H2O <=> Benzoate + NADH + H+ (R01419, EC 1.2.1.28). Catalysed by benzaldehyde dehydrogenase (NAD): ACTOB_006048.
- 3,4-Dihydroxybenzoate => 3-Carboxy-cis,cis-muconate. 3,4-Dihydroxybenzoate + Oxygen <=> 3-Carboxy-cis,cis-muconate (R01631, EC 1.13.11.3). Catalysed by protocatechuate 3,4-dioxygenase, alpha subunit: pcaG (ACTOB_002356); protocatechuate 3,4-dioxygenase, beta subunit: pcaH (ACTOB_002355).
- 3-Carboxy-cis,cis-muconate => 2-Carboxy-2,5-dihydro-5-oxofuran-2-acetate. 2-Carboxy-2,5-dihydro-5-oxofuran-2-acetate <=> 3-Carboxy-cis,cis-muconate (R03307, EC 5.5.1.2). Catalysed by 3-carboxy-cis,cis-muconate cycloisomerase: ACTOB_002357.
- 2-Carboxy-2,5-dihydro-5-oxofuran-2-acetate => 2-Oxo-2,3-dihydrofuran-5-acetate. 2-Carboxy-2,5-dihydro-5-oxofuran-2-acetate <=> 2-Oxo-2,3-dihydrofuran-5-acetate + CO2 (R03470, EC 4.1.1.44). Catalysed by 4-carboxymuconolactone decarboxylase: ACTOB_001076; 3-oxoadipate enol-lactonase / 4-carboxymuconolactone decarboxylase: pcaC.
- 4-Hydroxybenzoate => 3,4-Dihydroxybenzoate. 4-Hydroxybenzoate + Oxygen + NADPH + H+ <=> 3,4-Dihydroxybenzoate + NADP+ + H2O (R01298, EC 1.14.13.2). Catalysed by p-hydroxybenzoate 3-monooxygenase: ACTOB_002353.
- 3-Hydroxybenzaldehyde => 3-Hydroxybenzoate. 3-Hydroxybenzaldehyde + NAD+ + H2O <=> 3-Hydroxybenzoate + NADH + H+ (R07667, EC 1.2.1.28). Catalysed by benzaldehyde dehydrogenase (NAD): ACTOB_006048.
- Phenol => 4-Hydroxybenzoate. 4-Hydroxybenzoate <=> Phenol + CO2 (R01238, EC 4.1.1.61). Catalysed by flavin prenyltransferase: ACTOB_000199.
- 3,4-Dihydroxy-9,10-secoandrosta-1,3,5(10)-triene-9,17-dione => 3-Hydroxy-5,9,17-trioxo-4,5:9,10-disecoandrosta-1(10),2-dien-4-oate. 3,4-Dihydroxy-9,10-secoandrosta-1,3,5(10)-triene-9,17-dione + Oxygen <=> 3-Hydroxy-5,9,17-trioxo-4,5:9,10-disecoandrosta-1(10),2-dien-4-oate (R04597, EC 1.13.11.25). Catalysed by 3,4-dihydroxy-9,10-secoandrosta-1,3,5(10)-triene-9,17-dione 4,5-dioxygenase: ACTOB_004121.
- 3-Hydroxy-5,9,17-trioxo-4,5:9,10-disecoandrosta-1(10),2-dien-4-oate => 3-[(3aS,4S,7aS)-7a-Methyl-1,5-dioxo-octahydro-1H-inden-4-yl]propanoate. 3-Hydroxy-5,9,17-trioxo-4,5:9,10-disecoandrosta-1(10),2-dien-4-oate + H2O <=> 3-[(3aS,4S,7aS)-7a-Methyl-1,5-dioxo-octahydro-1H-inden-4-yl]propanoate + (2Z,4Z)-2-Hydroxyhexa-2,4-dienoate (R09883, EC 3.7.1.17). Catalysed by 4,5:9,10-diseco-3-hydroxy-5,9,17-trioxoandrosta-1(10),2-diene-4-oate hydrolase: ACTOB_004120.
- 3-(3-Hydroxyphenyl)propanoic acid => 3-(2,3-Dihydroxyphenyl)propanoate. 3-(3-Hydroxyphenyl)propanoic acid + Oxygen + NADH + H+ <=> 3-(2,3-Dihydroxyphenyl)propanoate + H2O + NAD+ (R06786, EC 1.14.13.127). Catalysed by 3-(3-hydroxy-phenyl)propionate hydroxylase: ACTOB_005561.
- Phenylpropanoate => cis-3-(Carboxy-ethyl)-3,5-cyclo-hexadiene-1,2-diol. Phenylpropanoate + Oxygen + NADH + H+ <=> cis-3-(Carboxy-ethyl)-3,5-cyclo-hexadiene-1,2-diol + NAD+ (R06782, EC 1.14.12.19). Catalysed by 3-phenylpropionate/trans-cinnamate dioxygenase ferredoxin component: ACTOB_001832.
- 1-Hydroxymethylnaphthalene => 1-Naphthaldehyde. 1-Hydroxymethylnaphthalene + NAD+ <=> 1-Naphthaldehyde + NADH + H+ (R06917, EC 1.1.1.1). Catalysed by S-(hydroxymethyl)glutathione dehydrogenase / alcohol dehydrogenase: ACTOB_004204, ACTOB_008007; acetaldehyde dehydrogenase / alcohol dehydrogenase: adhE; alcohol dehydrogenase, propanol-preferring: ACTOB_003811, ACTOB_004169.
- (2-Naphthyl)methanol => 2-Naphthaldehyde. (2-Naphthyl)methanol + NAD+ <=> 2-Naphthaldehyde + NADH + H+ (R06927, EC 1.1.1.1). Catalysed by S-(hydroxymethyl)glutathione dehydrogenase / alcohol dehydrogenase: ACTOB_004204, ACTOB_008007; acetaldehyde dehydrogenase / alcohol dehydrogenase: adhE; alcohol dehydrogenase, propanol-preferring: ACTOB_003811, ACTOB_004169.

The pathway described above: Degradation of aromatic compounds - Actinoplanes oblitus
KEGG pathway aou01220
Class: Pathway map
